Glycerophospholipid metabolism in Limosilactobacillus reuteri
Subsystem of Lreu_ca_gp_standardlized (Lactobacillus_reuteri_MM41A_GEM), a genome-scale metabolic model of Limosilactobacillus reuteri. It holds 81 reactions and 8 genes.
The model file names no subsystems; reactions are grouped by the subsystem or pathway that their identifiers have in BiGG, VMH, KEGG or MetaCyc, so a group may be only a fragment of its pathway.

- Dodecanoyl-ACP (n-C12:0ACP) + H+ + Phosphate -> Acyl carrier protein + Dodecanoly-phosphate (n-C12:0) in the cytosol. Acyl-(acyl carrier protein):phosphate acyltransferase (C12:0), encoded by G_MBLCLPDI_01292.
- Dodecanoly-phosphate (n-C12:0) + H2O -> Dodecanoate (n-C12:0) + 2 H+ + Phosphate in the cytosol. Acylphosphatase (C12:0), no gene assigned.
- 2-Acyl-sn-glycero-3-phosphoethanolamine (n-C12:0) + ATP + Dodecanoate (n-C12:0) -> AMP + Phosphatidylethanolamine (didodecanoyl, n-C12:0) + Diphosphate in the cytosol. 2-acyl-glycerophospho-ethanolamine acyltransferase (n-C12:0), no gene assigned.
- H+ + Myristoyl-ACP (n-C14:0ACP) + Phosphate -> Acyl carrier protein + Tetradecanoyl-phosphate (n-C14:0) in the cytosol. Acyl-(acyl carrier protein):phosphate acyltransferase (C14:0), encoded by G_MBLCLPDI_01292.
- H2O + Tetradecanoyl-phosphate (n-C14:0) -> 2 H+ + Phosphate + Tetradecanoate (n-C14:0) in the cytosol. Acylphosphatase (C14:0), no gene assigned.
- 2-Acyl-sn-glycero-3-phosphoethanolamine (n-C14:0) + ATP + Tetradecanoate (n-C14:0) -> AMP + Phosphatidylethanolamine (ditetradecanoyl, n-C14:0) + Diphosphate in the cytosol. 2-acyl-glycerophospho-ethanolamine acyltransferase (n-C14:0), no gene assigned.
- H+ + Phosphate + Cis-tetradec-7-enoyl-[acyl-carrier protein] (n-C14:1) -> Acyl carrier protein + Tetradecanoyl-phosphate (n-C14:1) in the cytosol. Acyl-(acyl carrier protein):phosphate acyltransferase (C14:1), encoded by G_MBLCLPDI_01292.
- H2O + Tetradecanoyl-phosphate (n-C14:1) -> 2 H+ + Phosphate + Tetradecenoate (n-C14:1) in the cytosol. Acylphosphatase (C14:1), no gene assigned.
- 2-Acyl-sn-glycero-3-phosphoethanolamine (n-C14:1) + ATP + Tetradecenoate (n-C14:1) -> AMP + Phosphatidylethanolamine (ditetradec-7-enoyl, n-C14:1) + Diphosphate in the cytosol. 2-acyl-glycerophospho-ethanolamine acyltransferase (n-C14:1), no gene assigned.
- H+ + Palmitoyl-ACP (n-C16:0ACP) + Phosphate -> Acyl carrier protein + Hexadecanoyl-phosphate (n-C16:0) in the cytosol. Acyl-(acyl carrier protein):phosphate acyltransferase (C16:0), encoded by G_MBLCLPDI_01292.
- H2O + Hexadecanoyl-phosphate (n-C16:0) -> 2 H+ + Hexadecanoate (n-C16:0) + Phosphate in the cytosol. Acylphosphatase (C16:0), no gene assigned.
- 2-Acyl-sn-glycero-3-phosphoethanolamine (n-C16:0) + ATP + Hexadecanoate (n-C16:0) -> AMP + Phosphatidylethanolamine (dihexadecanoyl, n-C16:0) + Diphosphate in the cytosol. 2-acyl-glycerophospho-ethanolamine acyltransferase (n-C16:0) (EC 2.3.1.40), no gene assigned.
- H+ + Cis-hexadec-9-enoyl-[acyl-carrier protein] (n-C16:1) + Phosphate -> Acyl carrier protein + Hexadecanoyl-phosphate (n-C16:1) in the cytosol. Acyl-(acyl carrier protein):phosphate acyltransferase (C16:1), encoded by G_MBLCLPDI_01292.
- H2O + Hexadecanoyl-phosphate (n-C16:1) -> 2 H+ + Hexadecenoate (n-C16:1) + Phosphate in the cytosol. Acylphosphatase (C16:1), no gene assigned.
- 2-Acyl-sn-glycero-3-phosphoethanolamine (n-C16:1) + ATP + Hexadecenoate (n-C16:1) -> AMP + Phosphatidylethanolamine (dihexadec-9enoyl, n-C16:1) + Diphosphate in the cytosol. 2-acyl-glycerophospho-ethanolamine acyltransferase (n-C16:1), no gene assigned.
- H+ + Octadecanoyl-ACP (n-C18:0ACP) + Phosphate -> Acyl carrier protein + Octadecanoyl-phosphate (n-C18:0) in the cytosol. Acyl-(acyl carrier protein):phosphate acyltransferase (C18:0), encoded by G_MBLCLPDI_01292.
- H2O + Octadecanoyl-phosphate (n-C18:0) -> 2 H+ + Octadecanoate (n-C18:0) + Phosphate in the cytosol. Acylphosphatase (C18:0), no gene assigned.
- H+ + Cis-octadec-11-enoyl-[acyl-carrier protein] (n-C18:1) + Phosphate -> Acyl carrier protein + Octadecanoyl-phosphate (n-C18:1) in the cytosol. Acyl-(acyl carrier protein):phosphate acyltransferase (C18:1), encoded by G_MBLCLPDI_01292.
- H2O + Octadecanoyl-phosphate (n-C18:1) -> 2 H+ + Octadecenoate (n-C18:1) + Phosphate in the cytosol. Acylphosphatase (C18:1), no gene assigned.
- Acetol + H+ + Nicotinamide adenine dinucleotide - reduced -> (R)-Propane-1,2-diol + Nicotinamide adenine dinucleotide in the cytosol. Aldose reductase (acetol), encoded by G_MBLCLPDI_02000.
- 1,2-Diacyl-sn-glycerol (didodecanoyl, n-C12:0) + ATP -> ADP + H+ + 1,2-didodecanoyl-sn-glycerol 3-phosphate in the cytosol. Diacylglycerol kinase (n-C12:0), encoded by G_MBLCLPDI_01591.
- CTP + H+ + 1,2-didodecanoyl-sn-glycerol 3-phosphate -> CDP-1,2-didodecanoylglycerol + Diphosphate in the cytosol. CDP-diacylglycerol synthetase (n-C12:0) (EC 2.7.7.41), encoded by G_MBLCLPDI_00581.
- CDP-1,2-didodecanoylglycerol + Glycerol 3-phosphate -> CMP + H+ + Phosphatidylglycerophosphate (didodecanoyl, n-C12:0) in the cytosol. Phosphatidylglycerol synthase (n-C12:0) (EC 2.7.8.5), no gene assigned.
- 1,2-Diacyl-sn-glycerol (ditetradecanoyl, n-C14:0) + ATP -> ADP + H+ + 1,2-ditetradecanoyl-sn-glycerol 3-phosphate in the cytosol. Diacylglycerol kinase (n-C14:0), encoded by G_MBLCLPDI_01591.
- CTP + H+ + 1,2-ditetradecanoyl-sn-glycerol 3-phosphate -> CDP-1,2-ditetradecanoylglycerol + Diphosphate in the cytosol. CDP-diacylglycerol synthetase (n-C14:0) (EC 2.7.7.41), encoded by G_MBLCLPDI_00581.
- CDP-1,2-ditetradecanoylglycerol + Glycerol 3-phosphate -> CMP + H+ + Phosphatidylglycerophosphate (ditetradecanoyl, n-C14:0) in the cytosol. Phosphatidylglycerol synthase (n-C14:0), no gene assigned.
- 1,2-Diacyl-sn-glycerol (dihexadecanoyl, n-C16:0) + ATP -> ADP + H+ + 1,2-dihexadecanoyl-sn-glycerol 3-phosphate in the cytosol. Diacylglycerol kinase (n-C16:0) (EC 2.7.1.107), encoded by G_MBLCLPDI_01591.
- CTP + H+ + 1,2-dihexadecanoyl-sn-glycerol 3-phosphate -> CDP-1,2-dihexadecanoylglycerol + Diphosphate in the cytosol. CDP-diacylglycerol synthetase (n-C16:0) (EC 2.7.7.41), encoded by G_MBLCLPDI_00581.
- CDP-1,2-dihexadecanoylglycerol + Glycerol 3-phosphate -> CMP + H+ + Phosphatidylglycerophosphate (dihexadecanoyl, n-C16:0) in the cytosol. Phosphatidylglycerol synthase (n-C16:0) (EC 2.7.8.5), no gene assigned.
- 1,2-Diacyl-sn-glycerol (dioctadecanoyl, n-C18:0) + ATP -> ADP + H+ + 1,2-dioctadecanoyl-sn-glycerol 3-phosphate in the cytosol. Diacylglycerol kinase (n-C18:0), encoded by G_MBLCLPDI_01591.
- CTP + H+ + 1,2-dioctadecanoyl-sn-glycerol 3-phosphate -> CDP-1,2-dioctadecanoylglycerol + Diphosphate in the cytosol. CDP-diacylglycerol synthetase (n-C18:0) (EC 2.7.7.41), encoded by G_MBLCLPDI_00581.
- CDP-1,2-dioctadecanoylglycerol + H2O -> CMP + 2 H+ + 1,2-dioctadecanoyl-sn-glycerol 3-phosphate in the cytosol. CDP-Diacylglycerol pyrophostatase (n-C18:0) (EC 3.6.1.26), no gene assigned.
- CDP-1,2-dioctadecanoylglycerol + L-Serine -> CMP + H+ + Phosphatidylserine (dioctadecanoyl, n-C18:0) in the cytosol. Phosphatidylserine syntase (n-C18:0) (EC 2.7.8.8), no gene assigned.
- H+ + Phosphatidylserine (dioctadecanoyl, n-C18:0) -> CO2 + Phosphatidylethanolamine (dioctadecanoyl, n-C18:0) in the cytosol. Phosphatidylserine decarboxylase (n-C18:0) (EC 4.1.1.65), no gene assigned.
- 1,2-Diacyl-sn-glycerol (dioctadec-11-enoyl, n-C18:1) + ATP -> ADP + H+ + 1,2-dioctadec-11-enoyl-sn-glycerol 3-phosphate in the cytosol. Diacylglycerol kinase (n-C18:1), encoded by G_MBLCLPDI_01591.
- CTP + H+ + 1,2-dioctadec-11-enoyl-sn-glycerol 3-phosphate -> CDP-1,2-dioctadec-11-enoylglycerol + Diphosphate in the cytosol. CDP-diacylglycerol synthetase (n-C18:1) (EC 2.7.7.41), encoded by G_MBLCLPDI_00581.
- CDP-1,2-dioctadec-11-enoylglycerol + Glycerol 3-phosphate -> CMP + H+ + Phosphatidylglycerophosphate (dioctadec-11-enoyl, n-C18:1) in the cytosol. Phosphatidylglycerol synthase (n-C18:1) (EC 2.7.8.5), no gene assigned.
- 2-Acyl-sn-glycero-3-phosphoethanolamine (n-C18:0) + H2O -> Sn-Glycero-3-phosphoethanolamine + H+ + Octadecanoate (n-C18:0) in the cytosol. Lysophospholipase L2 (2-acylglycerophosphoethanolamine, n-C18:0) (EC 3.1.1.5), no gene assigned.
- Sn-Glycero-3-phosphoethanolamine + H2O -> Ethanolamine + Glycerol 3-phosphate + H+ in the cytosol. Glycerophosphodiester phosphodiesterase (Glycerophosphoethanolamine) (EC 3.1.4.2, 3.1.4.46), encoded by G_MBLCLPDI_00070.
- Dodecanoyl-ACP (n-C12:0ACP) + Glycerol 3-phosphate -> 1-dodecanoyl-sn-glycerol 3-phosphate + Acyl carrier protein in the cytosol. Glycerol-3-phosphate acyltransferase (C12:0) (EC 2.3.1.15), encoded by G_MBLCLPDI_01292 or G_MBLCLPDI_01293.
- 1-dodecanoyl-sn-glycerol 3-phosphate + Dodecanoyl-ACP (n-C12:0ACP) -> Acyl carrier protein + 1,2-didodecanoyl-sn-glycerol 3-phosphate in the cytosol. 1-tetradecanoyl-sn-glycerol 3-phosphate O-acyltransferase (n-C12:0) (EC 2.3.1.51), no gene assigned.
- Glycerol 3-phosphate + Myristoyl-ACP (n-C14:0ACP) -> 1-tetradecanoyl-sn-glycerol 3-phosphate + Acyl carrier protein in the cytosol. Glycerol-3-phosphate acyltransferase (C14:0) (EC 2.3.1.15), encoded by G_MBLCLPDI_01292 or G_MBLCLPDI_01293.
- 1-tetradecanoyl-sn-glycerol 3-phosphate + Myristoyl-ACP (n-C14:0ACP) -> Acyl carrier protein + 1,2-ditetradecanoyl-sn-glycerol 3-phosphate in the cytosol. 1-tetradecanoyl-sn-glycerol 3-phosphate O-acyltransferase (n-C14:0) (EC 2.3.1.51), no gene assigned.
- Glycerol 3-phosphate + Palmitoyl-ACP (n-C16:0ACP) -> 1-hexadecanoyl-sn-glycerol 3-phosphate + Acyl carrier protein in the cytosol. Glycerol-3-phosphate acyltransferase (C16:0) (EC 2.3.1.15), encoded by G_MBLCLPDI_00869 or G_MBLCLPDI_01292 or G_MBLCLPDI_01293.
- 1-hexadecanoyl-sn-glycerol 3-phosphate + Palmitoyl-ACP (n-C16:0ACP) -> Acyl carrier protein + 1,2-dihexadecanoyl-sn-glycerol 3-phosphate in the cytosol. 1-hexadecanoyl-sn-glycerol 3-phosphate O-acyltransferase (n-C16:0) (EC 2.3.1.51), no gene assigned.
- Glycerol 3-phosphate + Cis-hexadec-9-enoyl-[acyl-carrier protein] (n-C16:1) -> 1-hexadec-9-enoyl-sn-glycerol 3-phosphate + Acyl carrier protein in the cytosol. Glycerol-3-phosphate acyltransferase (C16:1) (EC 2.3.1.15), encoded by G_MBLCLPDI_00869 or G_MBLCLPDI_01292 or G_MBLCLPDI_01293.
- 1-hexadec-9-enoyl-sn-glycerol 3-phosphate + Cis-hexadec-9-enoyl-[acyl-carrier protein] (n-C16:1) -> Acyl carrier protein + 1,2-dihexadec-9-enoyl-sn-glycerol 3-phosphate in the cytosol. 1-hexadec-7-enoyl-sn-glycerol 3-phosphate O-acyltransferase (n-C16:1) (EC 2.3.1.51), no gene assigned.
- CTP + H+ + 1,2-dihexadec-9-enoyl-sn-glycerol 3-phosphate -> CDP-1,2-dihexadec-9-enoylglycerol + Diphosphate in the cytosol. CDP-diacylglycerol synthetase (n-C16:1) (EC 2.7.7.41), encoded by G_MBLCLPDI_00581.
- CDP-1,2-dihexadec-9-enoylglycerol + Glycerol 3-phosphate -> CMP + H+ + Phosphatidylglycerophosphate (dihexadec-9-enoyl, n-C16:1) in the cytosol. Phosphatidylglycerol synthase (n-C16:1) (EC 2.7.8.5), no gene assigned.
- Glycerol 3-phosphate + Octadecanoyl-ACP (n-C18:0ACP) -> 1-octadecanoyl-sn-glycerol 3-phosphate + Acyl carrier protein in the cytosol. Glycerol-3-phosphate acyltransferase (C18:0) (EC 2.3.1.15), encoded by G_MBLCLPDI_00869 or G_MBLCLPDI_01292 or G_MBLCLPDI_01293.
- 1-octadecanoyl-sn-glycerol 3-phosphate + Octadecanoyl-ACP (n-C18:0ACP) -> Acyl carrier protein + 1,2-dioctadecanoyl-sn-glycerol 3-phosphate in the cytosol. 1-octadecanoyl-sn-glycerol 3-phosphate O-acyltransferase (n-C18:0) (EC 2.3.1.51), no gene assigned.
- Glycerol 3-phosphate + Cis-octadec-11-enoyl-[acyl-carrier protein] (n-C18:1) -> 1-octadec-11-enoyl-sn-glycerol 3-phosphate + Acyl carrier protein in the cytosol. Glycerol-3-phosphate acyltransferase (C18:1) (EC 2.3.1.15), encoded by G_MBLCLPDI_00869 or G_MBLCLPDI_01292 or G_MBLCLPDI_01293.
- 1-octadec-11-enoyl-sn-glycerol 3-phosphate + Cis-octadec-11-enoyl-[acyl-carrier protein] (n-C18:1) -> Acyl carrier protein + 1,2-dioctadec-11-enoyl-sn-glycerol 3-phosphate in the cytosol. 1-octadec-7-enoyl-sn-glycerol 3-phosphate O-acyltransferase (n-C18:1) (EC 2.3.1.51), no gene assigned.
- Glycerol 3-phosphate + Nicotinamide adenine dinucleotide <-> Dihydroxyacetone phosphate + H+ + Nicotinamide adenine dinucleotide - reduced in the cytosol. Glycerol-3-phosphate dehydrogenase (NAD) (EC 1.1.1.8, 1.1.1.94), encoded by G_MBLCLPDI_00402.
- 2-Acyl-sn-glycero-3-phosphoglycerol (n-C12:0) + H2O -> Dodecanoate (n-C12:0) + Glycerophosphoglycerol + H+ in the cytosol. Lysophospholipase L2 (2-acylglycerophosphoglycerol, n-C12:0), no gene assigned.
- Glycerophosphoglycerol + H2O -> Glycerol 3-phosphate + Glycerol + H+ in the cytosol. Glycerophosphodiester phosphodiesterase (Glycerophosphoglycerol) (EC 3.1.4.46), encoded by G_MBLCLPDI_00070.
- 2-Acyl-sn-glycero-3-phosphoglycerol (n-C14:0) + H2O -> Glycerophosphoglycerol + H+ + Tetradecanoate (n-C14:0) in the cytosol. Lysophospholipase L2 (2-acylglycerophosphoglycerol, n-C14:0), no gene assigned.
- 2-Acyl-sn-glycero-3-phosphoglycerol (n-C16:0) + H2O -> Glycerophosphoglycerol + H+ + Hexadecanoate (n-C16:0) in the cytosol. Lysophospholipase L2 (2-acylglycerophosphoglycerol, n-C16:0), no gene assigned.
- 2-Acyl-sn-glycero-3-phosphoglycerol (n-C16:1) + H2O -> Glycerophosphoglycerol + H+ + Hexadecenoate (n-C16:1) in the cytosol. Lysophospholipase L2 (2-acylglycerophosphoglycerol, n-C16:1), no gene assigned.
- 2-Acyl-sn-glycero-3-phosphoglycerol (n-C18:1) + H2O -> Glycerophosphoglycerol + H+ + Octadecenoate (n-C18:1) in the cytosol. Lysophospholipase L2 (2-acylglycerophosphoglycerol, n-C18:1), no gene assigned.
- H2O + 1,2-didodecanoyl-sn-glycerol 3-phosphate -> 1,2-Diacyl-sn-glycerol (didodecanoyl, n-C12:0) + Phosphate in the periplasm. Phosphatidate phosphatase (periplasmic, n-C12:0), no gene assigned.
- H2O + 1,2-ditetradecanoyl-sn-glycerol 3-phosphate -> 1,2-Diacyl-sn-glycerol (ditetradecanoyl, n-C14:0) + Phosphate in the periplasm. Phosphatidate phosphatase (periplasmic, n-C14:0), no gene assigned.
- H2O + 1,2-dihexadecanoyl-sn-glycerol 3-phosphate -> 1,2-Diacyl-sn-glycerol (dihexadecanoyl, n-C16:0) + Phosphate in the periplasm. Phosphatidate phosphatase (periplasmic, n-C16:0) (EC 3.1.3.4), no gene assigned.
- H2O + 1,2-dioctadecanoyl-sn-glycerol 3-phosphate -> 1,2-Diacyl-sn-glycerol (dioctadecanoyl, n-C18:0) + Phosphate in the periplasm. Phosphatidate phosphatase (periplasmic, n-C18:0), no gene assigned.
- H2O + 1,2-dioctadec-11-enoyl-sn-glycerol 3-phosphate -> 1,2-Diacyl-sn-glycerol (dioctadec-11-enoyl, n-C18:1) + Phosphate in the periplasm. Phosphatidate phosphatase (periplasmic, n-C18:1), no gene assigned.
- H2O + Phosphatidylglycerophosphate (didodecanoyl, n-C12:0) -> Phosphatidylglycerol (didodecanoyl, n-C12:0) + Phosphate in the periplasm. Phosphatidylglycerol phosphate phosphatase (periplasm, n-C14:0) (EC 3.1.3.27), no gene assigned.
- H2O + Phosphatidylglycerol (didodecanoyl, n-C12:0) -> 2-Acyl-sn-glycero-3-phosphoglycerol (n-C12:0) + Dodecanoate (n-C12:0) + H+ in the periplasm. Phospholipase A1 (phosphatidylglycerol, n-C12:0) (periplasm), no gene assigned.
- H2O + Phosphatidylglycerophosphate (ditetradecanoyl, n-C14:0) -> Phosphatidylglycerol (ditetradecanoyl, n-C14:0) + Phosphate in the periplasm. Phosphatidylglycerol phosphate phosphatase (periplasm, n-C14:0), no gene assigned.
- H2O + Phosphatidylglycerol (ditetradecanoyl, n-C14:0) -> 2-Acyl-sn-glycero-3-phosphoglycerol (n-C14:0) + H+ + Tetradecanoate (n-C14:0) in the periplasm. Phospholipase A1 (phosphatidylglycerol, n-C14:0) (periplasm), no gene assigned.
- H2O + Phosphatidylglycerophosphate (dihexadecanoyl, n-C16:0) -> Phosphatidylglycerol (dihexadecanoyl, n-C16:0) + Phosphate in the periplasm. Phosphatidylglycerol phosphate phosphatase (periplasm, n-C16:0) (EC 3.1.3.27), no gene assigned.
- H2O + Phosphatidylglycerol (dihexadecanoyl, n-C16:0) -> 2-Acyl-sn-glycero-3-phosphoglycerol (n-C16:0) + H+ + Hexadecanoate (n-C16:0) in the periplasm. Phospholipase A1 (phosphatidylglycerol, n-C16:0) (periplasm), no gene assigned.
- H2O + Phosphatidylglycerophosphate (dihexadec-9-enoyl, n-C16:1) -> Phosphatidylglycerol (dihexadec-9-enoyl, n-C16:1) + Phosphate in the periplasm. Phosphatidylglycerol phosphate phosphatase (periplasm, n-C16:1) (EC 3.1.3.27), no gene assigned.
- H2O + Phosphatidylglycerol (dihexadec-9-enoyl, n-C16:1) -> 2-Acyl-sn-glycero-3-phosphoglycerol (n-C16:1) + H+ + Hexadecenoate (n-C16:1) in the periplasm. Phospholipase A1 (phosphatidylglycerol, n-C16:1) (periplasm), no gene assigned.
- H2O + Phosphatidylglycerophosphate (dioctadec-11-enoyl, n-C18:1) -> Phosphatidylglycerol (dioctadec-11-enoyl, n-C18:1) + Phosphate in the periplasm. Phosphatidylglycerol phosphate phosphatase (periplasm, n-C18:1) (EC 3.1.3.27), no gene assigned.
- H2O + Phosphatidylglycerol (dioctadec-11-enoyl, n-C18:1) -> 2-Acyl-sn-glycero-3-phosphoglycerol (n-C18:1) + H+ + Octadecenoate (n-C18:1) in the periplasm. Phospholipase A1 (phosphatidylglycerol, n-C18:1) (periplasm), no gene assigned.
- H2O + Phosphatidylethanolamine (didodecanoyl, n-C12:0) -> 2-Acyl-sn-glycero-3-phosphoethanolamine (n-C12:0) + Dodecanoate (n-C12:0) + H+ in the periplasm. Phospholipase A1 (phosphatidylethanolamine, n-C12:0) (periplasm), no gene assigned.
- H2O + Phosphatidylethanolamine (ditetradecanoyl, n-C14:0) -> 2-Acyl-sn-glycero-3-phosphoethanolamine (n-C14:0) + H+ + Tetradecanoate (n-C14:0) in the periplasm. Phospholipase A1 (phosphatidylethanolamine, n-C14:0) (periplasm), no gene assigned.
- H2O + Phosphatidylethanolamine (ditetradec-7-enoyl, n-C14:1) -> 2-Acyl-sn-glycero-3-phosphoethanolamine (n-C14:1) + H+ + Tetradecenoate (n-C14:1) in the periplasm. Phospholipase A1 (phosphatidylethanolamine, n-C14:1) (periplasm), no gene assigned.
- H2O + Phosphatidylethanolamine (dihexadecanoyl, n-C16:0) -> 2-Acyl-sn-glycero-3-phosphoethanolamine (n-C16:0) + H+ + Hexadecanoate (n-C16:0) in the periplasm. Phospholipase A1 (phosphatidylethanolamine, n-C16:0) (periplasm) (EC 3.1.1.32), no gene assigned.
- H2O + Phosphatidylethanolamine (dihexadec-9enoyl, n-C16:1) -> 2-Acyl-sn-glycero-3-phosphoethanolamine (n-C16:1) + H+ + Hexadecenoate (n-C16:1) in the periplasm. Phospholipase A1 (phosphatidylethanolamine, n-C16:1) (periplasm), no gene assigned.
- H2O + Phosphatidylethanolamine (dioctadecanoyl, n-C18:0) -> 2-Acyl-sn-glycero-3-phosphoethanolamine (n-C18:0) + H+ + Octadecanoate (n-C18:0) in the periplasm. Phospholipase A1 (phosphatidylethanolamine, n-C18:0) (periplasm) (EC 3.1.1.32), no gene assigned.